SGB_006 (petemeng/metagenomics-best-practices): chlorpyrifos degradation
Organism: an organism or community that the file does not name
3 reactions and 1 gene.

1. rxn03721, EC 3.1.8.1
   H2O + DNTP <-> H+ + PNP + DETP  (cytosol)
   Genes: SGB_006__k141_11531_12

2. rxn03837, EC 3.1.8.1
   H2O + Paraoxon <-> H+ + PNP + Diethylphosphoric acid  (cytosol)
   Genes: SGB_006__k141_11531_12

3. rxn11584, EC 3.1.8.1
   H2O + Aryl dialkyl phosphate <-> H+ + Phenol + Dialkyl phosphate  (cytosol)
   Genes: SGB_006__k141_11531_12